AGORA2 Escherichia coli H299: O-glycan degradation
Organism: Escherichia coli H299
5 reactions and 2 genes.

1. GD1b synthase
   CMP-N-acetyl-beta-neuraminate(2-) + ganglioside GM1 <-> CMP + GD1b + H+  (cytosol)
   Genes: ECOG_RS19775

2. GD2 synthase
   N-Acetyl-D-galactosaminyl-1,4-beta-N-acetylneuraminyl-2,3-alpha-D- galactosyl-1,4-beta-D-glucosylceramide + CMP-N-acetyl-beta-neuraminate(2-) <-> CMP + GD2 + H+  (cytosol)
   Genes: ECOG_RS19775

3. GQ1 synthase
   CMP-N-acetyl-beta-neuraminate(2-) + GT1a <-> CMP + GQ1 + H+  (cytosol)
   Genes: ECOG_RS19775

4. GT1b synthase
   CMP-N-acetyl-beta-neuraminate(2-) + N-acetylneuraminosyl-D-galactosyl-N-acetyl-D-galactosaminyl-(N-acetylneuraminosyl)-D-galactosyl-D-glucosylceramide dianion <-> CMP + GT1b + H+  (cytosol)
   Genes: ECOG_RS19775

5. Sialidase, Cytosol (Neu2)
   GT1b + H2O -> N-acetylneuraminate + GD1b  (cytosol)
   Genes: WP_000871483.1

Genes: ECOG_RS19775, WP_000871483.1